One subsystem of AGORA2 Streptococcus agalactiae FSL S3 023, a genome-scale metabolic model of Streptococcus agalactiae FSL S3 023, version 2.01: 4 reactions and 4 genes.

1. Glyoxylate Oxidase
   glyoxylate + H2O + NAD+ -> 2 H+ + NADH + oxalate(2-)  (cytosol)
   Genes: WP_000323650.1

2. Glycolate dehydrogenase (NAD), EC 1.1.1.26
   glyoxylate + H+ + NADH -> glycolate + NAD+  (cytosol)
   Genes: (SAG0036_RS114865 and SAG0036_RS114865) or SAG0036_RS114865

3. Glycolate Dehydrogenase (NADP), EC 1.1.1.79
   glyoxylate + H+ + NADPH -> glycolate + NADP+  (cytosol)
   Genes: SAG0036_RS114865 and SAG0036_RS114865

4. hydroxypyruvate isomerase, EC 5.3.1.22
   3-hydroxypyruvate <-> 2-Hydroxy-3-oxopropanoate  (cytosol)
   Genes: lacA or WP_000686152.1

Subsystem: Glyoxylate and dicarboxylate metabolism